Carbon fixation pathways in prokaryotes in Clostridium novyi (strain NT)
Subsystem of Path2Models BMID000000141252, a genome-scale metabolic model of Clostridium novyi (strain NT). It holds 25 reactions and 49 genes.
The model assigns no subsystems; reactions are grouped by the KEGG pathway of their KEGG reaction, so a group may be only a fragment of its pathway. Arrows are two-way because the pipeline did not curate directions.

- H2O + fumarate(2-) <=> (S)-malate in the intracellular. (S)-malate hydro-lyase (fumarate-forming) (EC 4.2.1.2), encoded by NT01CX_RS05840 [NT01CX_2052] or NT01CX_RS05845 [NT01CX_2053] or MetaCyc_GH98_1184_MONOMER or MetaCyc_GH98_1185_MONOMER.
- H(+) + NADH(2-) + oxaloacetate <=> NAD(+) + (S)-malate in the intracellular. (S)-malate:NAD+ oxidoreductase (EC 1.1.1.299, 1.1.1.37, 1.1.1.38), encoded by MetaCyc_GH98_1803_MONOMER.
- H(+) + NADH(2-) + acetoacetyl-CoA(4-) <=> (S)-3-hydroxybutanoyl-CoA(4-) + NAD(+) in the intracellular. (S)-3-Hydroxybutanoyl-CoA:NAD+ oxidoreductase (EC 1.1.1.157, 1.1.1.211, 1.1.1.35), encoded by NT01CX_RS09980 [NT01CX_0470] or NT01CX_RS10640 [NT01CX_0604].
- H2O + crotonoyl-CoA(4-) <=> (S)-3-hydroxybutanoyl-CoA(4-) in the intracellular. (S)-3-Hydroxybutanoyl-CoA hydro-lyase (EC 4.2.1.-, 4.2.1.116, 4.2.1.17, 4.2.1.55), encoded by NT01CX_RS10000 [NT01CX_0474].
- H(+) + NADH(2-) + (6R)-5,10-methylenetetrahydrofolate <=> 5-methyltetrahydrofolate(2-) + NAD(+) in the intracellular. 5-methyltetrahydrofolate:NAD+ oxidoreductase (EC 1.5.1.20), encoded by MetaCyc_GH98_1241_MONOMER.
- H2O + cis-aconitate(3-) <=> isocitrate(3-) in the intracellular. isocitrate hydro-lyase (cis-aconitate-forming) (EC 4.2.1.3), encoded by NT01CX_RS08380 [NT01CX_0140].
- CO(2) + 2-oxoglutarate + NADPH <=> NADP(+) + isocitrate(3-) in the intracellular. Isocitrate:NADP+ oxidoreductase (decarboxylating) (EC 1.1.1.42), encoded by NT01CX_RS08375 [NT01CX_0139].
- (6R)-5,10-methylenetetrahydrofolate + NADP(+) <=> (6R)-5,10-methenyltetrahydrofolate + NADPH in the intracellular. 5,10-methylenetetrahydrofolate:NADP+ oxidoreductase (EC 1.5.1.5), encoded by NT01CX_RS05480 [NT01CX_1979] or MetaCyc_GH98_1111_MONOMER.
- H2O + (6R)-5,10-methenyltetrahydrofolate <=> H(+) + 10-formyltetrahydrofolate(2-) in the intracellular. 5,10-Methenyltetrahydrofolate 5-hydrolase (decyclizing) (EC 3.5.4.9, 6.3.4.3), encoded by NT01CX_RS05480 [NT01CX_1979] or MetaCyc_GH98_1111_MONOMER.
- ATP + formate + (6S)-5,6,7,8-tetrahydrofolate <=> 10-formyltetrahydrofolate(2-) + ADP + phosphate in the intracellular. Formate:tetrahydrofolate ligase (ADP-forming) (EC 3.5.4.9, 6.3.4.3), encoded by NT01CX_RS00875 [NT01CX_1042] or purH [NT01CX_2419] or purN [NT01CX_2420] or MetaCyc_GH98_175_MONOMER.
- H2O + cis-aconitate(3-) <=> citrate in the intracellular. citrate hydro-lyase (cis-aconitate-forming) (EC 4.2.1.3, 4.2.1.4), encoded by NT01CX_RS08380 [NT01CX_0140] or MetaCyc_GH98_1708_MONOMER.
- CoA + citrate + ATP <=> acetyl-CoA(4-) + oxaloacetate + ADP + phosphate in the intracellular. acetyl-CoA:oxaloacetate C-acetyltransferase [(pro-S)-carboxymethyl-forming, ADP-phosphorylating] (EC 2.3.3.8, 4.1.3.6), encoded by NT01CX_RS08845 [NT01CX_0234].
- H(+) + CO(2) + reduced ferredoxin + acetyl-CoA(4-) <=> CoA + oxidized ferredoxin + pyruvate in the intracellular. pyruvate:ferredoxin 2-oxidoreductase (CoA-acetylating) (EC 1.2.7.-, 1.2.7.1), encoded by NT01CX_RS08400 [NT01CX_0144] or NT01CX_RS08405 [NT01CX_0145] or NT01CX_RS08410 [NT01CX_0146] or NT01CX_RS08415 [NT01CX_0147] or nifJ [NT01CX_1854] or pflB [NT01CX_0015] or NT01CX_RS09560 [NT01CX_0385] or NT01CX_RS10120 [NT01CX_0498] or dhaB1 [NT01CX_1220] or MetaCyc_GH98_986_MONOMER or MetaCyc_GH98_1712_MONOMER or MetaCyc_GH98_1713_MONOMER or MetaCyc_GH98_1714_MONOMER or MetaCyc_GH98_1715_MONOMER.
- CO(2) + reduced ferredoxin <=> oxidized ferredoxin + H2O + carbon monoxide(1+) in the intracellular. carbon-monoxide,water:ferredoxin oxidoreductase (EC 1.2.7.4), encoded by cooS [NT01CX_0669].
- pyruvate + ATP + bicarbonate <=> H(+) + oxaloacetate + ADP + phosphate in the intracellular. Pyruvate:carbon-dioxide ligase (ADP-forming) (EC 6.4.1.1), encoded by NT01CX_RS10915 [NT01CX_0659] or MetaCyc_GH98_2223_MONOMER.
- pyruvate + ATP + phosphate <=> H(+) + diphosphate(3-) + AMP + phosphoenolpyruvate in the intracellular. ATP:pyruvate,phosphate phosphotransferase (EC 2.7.9.1), encoded by ppdK [NT01CX_1167] or MetaCyc_GH98_299_MONOMER.
- H2O + pyruvate + ATP <=> 2 H(+) + AMP + phosphoenolpyruvate + phosphate in the intracellular. ATP:pyruvate,water phosphotransferase (EC 2.7.9.2), encoded by pyk [NT01CX_1298].
- diphosphate(3-) + AMP + acetyl-CoA(4-) <=> CoA + acetate + ATP in the intracellular. Acetate:CoA ligase (AMP-forming) (EC 6.2.1.1), no gene assigned.
- acetyl phosphate(2-) + ADP <=> acetate + ATP in the intracellular. ATP:acetate phosphotransferase (EC 2.7.2.1, 2.7.2.15), encoded by NT01CX_RS06650 [NT01CX_2224] or MetaCyc_GH98_1356_MONOMER.
- CoA + acetoacetyl-CoA(4-) <=> 2 acetyl-CoA(4-) in the intracellular. Acetyl-CoA:acetyl-CoA C-acetyltransferase (EC 2.3.1.16, 2.3.1.9), encoded by NT01CX_RS10320 [NT01CX_0538] or NT01CX_RS10635 [NT01CX_0603].
- CoA + acetyl phosphate(2-) <=> acetyl-CoA(4-) + phosphate in the intracellular. acetyl-CoA:phosphate acetyltransferase (EC 2.3.1.8), encoded by pta [NT01CX_2225] or MetaCyc_GH98_1357_MONOMER.
- H(+) + malonyl-CoA(5-) + ADP + phosphate <=> acetyl-CoA(4-) + ATP + bicarbonate in the intracellular. Acetyl-CoA:carbon-dioxide ligase (ADP-forming) (EC 6.4.1.2), encoded by accB [NT01CX_0927] or NT01CX_RS00315 [NT01CX_0929] or accD [NT01CX_0930] or NT01CX_RS00325 [NT01CX_0931].
- acetyl-CoA(4-) + glyoxylate <=> (S)-malyl-CoA in the intracellular. (3S)-3-carboxy-3-hydroxypropanoyl-CoA glyoxylate-lyase (acetyl-CoA-forming) (EC 4.1.3.24), no gene assigned.
- crotonoyl-CoA(4-) <=> vinylacetyl-CoA(4-) in the intracellular. Vinylacetyl-CoA delta3-delta2-isomerase (EC 5.3.3.3), no gene assigned.
- H2O + vinylacetyl-CoA(4-) <=> 4-hydroxybutyryl-CoA(4-) in the intracellular. 4-hydroxybutanoyl-CoA hydro-lyase (EC 4.2.1.120), no gene assigned.